pelargonidin_model (AndrasHartmann/OptPipe): Membrane Lipid Metabolism
Organism: an organism or community that the file does not name
20 reactions and 20 genes.

1. accDA
   ATP C10H12N5O13P3 + Acetyl-CoA + Bicarbonate => 2 H+ + ADP C10H12N5O10P2 + Phosphate + Malonyl CoA C24H33N7O19P3S  (cytoplasm)
   Genes: accDA

2. fas-IB 1 (fas_IB_1)
   H+ + Malonyl CoA C24H33N7O19P3S + ACP <=> CoA + Malonyl-[acyl-carrier protein]  (cytoplasm)
   Genes: fas-IB_1

3. Beta-ketoacyl-ACP synthase (KAS14), EC 2.3.1.-, 2.3.1.179, 2.3.1.180
   Acetyl-ACP + Malonyl-[acyl-carrier protein] => H+ + CO2 + ACP + Acetoacetyl-ACP  (cytoplasm)
   Genes: KAS14

4. fas-IA 1 (fas_IA_1)
   H+ + Acetyl-CoA + ACP => CoA + Acetyl-ACP  (cytoplasm)
   Genes: fas-IA_1

5. FASC140
   17 H+ + 12 NADPH + 5 Malonyl-[acyl-carrier protein] + Acetoacetyl-ACP => 6 H2O + 12 NADP+ + 5 CO2 + 5 ACP + C140ACP  (cytoplasm)
   Genes: FASC140

6. pacs
   Glycerol 3-phosphate + 0.004 C140ACP + 0.438 C160ACP + 0.01 C180ACP + 0.004 C161ACP + 0.544 C181ACP => ACP + AGL3P  (cytoplasm)
   Genes: Phospholipid-step

7. plsC
   0.004 C140ACP + 0.438 C160ACP + 0.01 C180ACP + 0.004 C161ACP + 0.544 C181ACP + AGL3P => ACP + Phosphatidate (E.coli)  (cytoplasm)
   Genes: plsC

8. cdsA
   H+ + Phosphatidate (E.coli) + CTP C9H12N3O14P3 <=> CDPdiacylglycerol (E coli) + Diphosphate  (cytoplasm)
   Genes: cdsA

9. pgsA2
   Glycerol 3-phosphate + CDPdiacylglycerol (E coli) <=> CMP C9H12N3O8P + Phosphatidylglycerophosphate (Ecoli)  (cytoplasm)
   Genes: pgsA2

10. cdsB
   CDPdiacylglycerol (E coli) + L-Serine <=> CMP C9H12N3O8P + Phosphatidylserine (Ecoli)  (cytoplasm)
   Genes: cdsB Closed in the default model.

11. r2.7.8.a (r2_7_8_a)
   H2O + Phosphatidylglycerophosphate (Ecoli) => Phosphate + Phosphatidylglycerol (Ecoli)  (cytoplasm)
   Genes: r2.7.8.a

12. r2.7.8.b (r2_7_8_b)
   CDPdiacylglycerol (E coli) => PIT  (cytoplasm)
   Genes: r2.7.8.b

13. r2.7.8.c (r2_7_8_c)
   PIT => PIM  (cytoplasm)
   Genes: r2.7.8.c

14. FASC150
   18.5 H+ + 13 NADPH + 5.5 Malonyl-[acyl-carrier protein] + Acetoacetyl-ACP => 6.5 H2O + 13 NADP+ + 5.5 CO2 + 5.5 ACP + C150ACP  (cytoplasm)
   Genes: FASC150

15. FASC160
   20 H+ + 14 NADPH + 6 Malonyl-[acyl-carrier protein] + Acetoacetyl-ACP => 7 H2O + 14 NADP+ + 6 CO2 + 6 ACP + C160ACP  (cytoplasm)
   Genes: FASC160

16. FASC180
   23 H+ + 16 NADPH + 7 Malonyl-[acyl-carrier protein] + Acetoacetyl-ACP => 8 H2O + 16 NADP+ + 7 CO2 + 7 ACP + C180ACP  (cytoplasm)
   Genes: FASC180

17. FASC161
   19 H+ + 13 NADPH + 6 Malonyl-[acyl-carrier protein] + Acetoacetyl-ACP => 7 H2O + 13 NADP+ + 6 CO2 + 6 ACP + C161ACP  (cytoplasm)
   Genes: FASC161

18. FASC181
   22 H+ + 15 NADPH + 7 Malonyl-[acyl-carrier protein] + Acetoacetyl-ACP => 8 H2O + 15 NADP+ + 7 CO2 + 7 ACP + C181ACP  (cytoplasm)
   Genes: FASC181

19. ddl
   ATP C10H12N5O13P3 + 2 D-Alanine <=> 3 H+ + ADP C10H12N5O10P2 + Phosphate + ALAALA  (cytoplasm)
   Genes: ddl

20. murI
   D-Glutamate <=> L-Glutamate  (cytoplasm)
   Genes: murI